Lcrispatus_draftGEM_v4 (V-Varga/Vaginomics__GEMs_MCMM): Glycerophospholipid metabolism
Organism: an organism or community that the file does not name
13 reactions and 25 genes.

1. sn Glycero 3 phosphocholine glycerophosphohydrolase, EC 3.1.4.2, 3.1.4.46
   H2O + sn Glycero 3 phosphocholine -> sn Glycerol 3 phosphate + Choline  (system)
   Genes: LCRIS_00089 or LCRIS_00431 or LCRIS_00496 or Lcrispatus_WP_158181723.1 or Lcrispatus_WP_158181735.1
   Note: Included by getKEGGModelForOrganism (without HMMs)

2. sn Glycerol 3 phosphate NAD 2 oxidoreductase, EC 1.1.1.8, 1.1.1.94
   NAD + sn Glycerol 3 phosphate <-> NADH + H + Glycerone_phosphate  (system)
   Genes: LCRIS_00687 or Lcrispatus_WP_005718644.1
   Note: Included by getKEGGModelForOrganism (without HMMs)

3. sn Glycerol 3 phosphate NADP 2 oxidoreductase, EC 1.1.1.94
   NADP + sn Glycerol 3 phosphate <-> NADPH + H + Glycerone_phosphate  (system)
   Genes: LCRIS_00687 or Lcrispatus_WP_005718644.1
   Note: Included by getKEGGModelForOrganism (without HMMs)

4. CTP sn glycerol 3 phosphate cytidylyltransferase, EC 2.7.7.39
   CTP + sn Glycerol 3 phosphate -> Diphosphate + CDP_glycerol  (system)
   Genes: LCRIS_00516 or Lcrispatus_WP_005720918.1
   Note: Included by getKEGGModelForOrganism (without HMMs)

5. CDP diacylglycerol sn glycerol 3 phosphate 3 phosphatidyltransferase, EC 2.7.8.5
   sn Glycerol 3 phosphate + CDP_diacylglycerol <-> CMP + Phosphatidylglycerophosphate  (system)
   Genes: LCRIS_00673 or Lcrispatus_WP_158181777.1
   Note: Included by getKEGGModelForOrganism (without HMMs)

6. acyl phosphoate sn glycerol 3 phosphate acyltransferase, EC 2.3.1.275
   sn Glycerol 3 phosphate + Acyl_phosphate <-> Orthophosphate + 1 Acyl sn glycerol 3 phosphate  (system)
   Genes: LCRIS_00193 or LCRIS_01149 or Lcrispatus_WP_158181904.1
   Note: Included by getKEGGModelForOrganism (without HMMs)

7. acyl CoA 1 acyl sn glycerol 3 phosphate 2 O acyltransferase, EC 2.3.1.51
   CoA + Phosphatidate <-> Acyl_CoA + 1 Acyl sn glycerol 3 phosphate  (system)
   Genes: LCRIS_01287
   Note: Included by getKEGGModelForOrganism (without HMMs)

8. sn Glycero 3 phosphoethanolamine glycerophosphohydrolase, EC 3.1.4.2, 3.1.4.46
   H2O + sn Glycero 3 phosphoethanolamine -> sn Glycerol 3 phosphate + Ethanolamine  (system)
   Genes: LCRIS_00089 or LCRIS_00431 or LCRIS_00496 or Lcrispatus_WP_158181723.1 or Lcrispatus_WP_158181735.1
   Note: Included by getKEGGModelForOrganism (without HMMs)

9. Phsophatidyl L serine carboxy lyase, EC 4.1.1.65
   Phosphatidylserine <-> CO2 + Phosphatidylethanolamine  (system)
   Genes: LCRIS_01124
   Note: Included by getKEGGModelForOrganism (without HMMs)

10. ATP 1 2 diacylglycerol 3 phosphotransferase, EC 2.7.1.107
   ATP + 1 2 Diacyl sn glycerol <-> ADP + Phosphatidate  (system)
   Genes: LCRIS_00533 or Lcrispatus_WP_005721329.1 or Lcrispatus_WP_005724311.1
   Note: Included by getKEGGModelForOrganism (without HMMs)

11. CTP phosphatidate cytidyltransferase, EC 2.7.7.41
   CTP + Phosphatidate <-> Diphosphate + CDP_diacylglycerol  (system)
   Genes: LCRIS_01280 or Lcrispatus_WP_023488787.1
   Note: Included by getKEGGModelForOrganism (without HMMs)

12. CDP diacylglycerol phosphatidylglycerol 3 phosphatidyltransferase, EC 2.7.8.41
   CDP_diacylglycerol + Phosphatidylglycerol <-> CMP + Cardiolipin  (system)
   Genes: Lcrispatus_WP_158181777.1
   Note: Included by getKEGGModelForOrganism (using HMMs)

13. cardiolipin synthase, EC 2.7.8.-
   2 Phosphatidylglycerol <-> Glycerol + Cardiolipin  (system)
   Genes: LCRIS_00105 or LCRIS_01022 or Lcrispatus_WP_013086291.1 or Lcrispatus_WP_057726977.1
   Note: Included by getKEGGModelForOrganism (without HMMs)